A KEGG organism pathway
Organism: Klebsiella variicola 342 (Prokaryotes > Bacteria > Enterobacteria > Klebsiella)
The steps and any description are KEGG's general ones. This genome's genes are matched to them by orthology.

Interactions and regulation (reference wiring, genes placed by orthology):
* iscS/nifS activates sseA.
* iscS/nifS activates tusA.
* tusA activates tusD.
* tusD activates tusC and tusE.
* tusE activates trmU by binding.
* moaD/KPK_1754 [moaD] binds moeB/KPK_1755 [moeZR].
* moaD/KPK_1754 [moaD] activates moaE.
* KPK_3230 [ynjE] is linked to iscS/nifS (relation type not given).
* iscS/nifS activates moeB/KPK_1755 [moeZR].
* tusB activates tusC.
* iscS/nifS activates thiI.
* thiI binds thiF.
* thiS activates thiF.

Genes:
* iscS (KPK_1257): cysteine desulfurase IscS [K04487; EC 2.8.1.7]
* nifS (KPK_1705): cysteine desulfurase NifS [K04487; EC 2.8.1.7]
* sseA (KPK_1268): 3-mercaptopyruvate sulfurtransferase [K01011; EC 2.8.1.1, 2.8.1.2]
* tusA (KPK_0277): sulfurtransferase TusA [K04085; EC 2.8.1.-]
* tusB (KPK_0389): protein TusB [K07237]
* tusC (KPK_0388): sulfur relay protein TusC/DsrF [K07236]
* tusD (KPK_0387): sulfurtransferase TusD [K07235; EC 2.8.1.-]
* tusE (KPK_3570): sulfurtransferase TusE [K11179; EC 2.8.1.-]
* trmU (KPK_3410): tRNA (5-methylaminomethyl-2-thiouridylate)-methyltransferase [K00566; EC 2.8.1.13]
* moaE (KPK_3758): molybdopterin converting factor, subunit 2 [K03635; EC 2.8.1.12]
* moaA (KPK_3762): molybdenum cofactor biosynthesis protein A [K03639; EC 4.1.99.22]
* moaD (KPK_3759): molybdopterin converting factor, subunit 1 [K03636]
* KPK_1754: thiS family protein [K03636]
* KPK_3230: thiosulfate sulfurtransferase homolog [K21028; EC 2.8.1.11]
* moeB (KPK_3707): molybdopterin synthase sulfurylase MoeB [K21029; EC 2.7.7.80]
* KPK_1755: putative thiazole biosynthesis adenylyltransferase ThiF/rhodanese domain protein [K21147; EC 2.7.7.80, 2.7.7.-, 2.8.1.11, 2.8.1.-]
* moaC (KPK_3760): molybdenum cofactor biosynthesis protein C [K03637; EC 4.6.1.17]
* mog (KPK_4747): molybdopterin biosynthesis protein Mog [K03831; EC 2.7.7.75]
* moaB (KPK_3761): molybdenum cofactor biosynthesis protein B [K03638; EC 2.7.7.75]
* thiI (KPK_4309): thiamine biosynthesis/tRNA modification protein ThiI [K03151; EC 2.8.1.4]
* thiS (KPK_5301): thiamine biosynthesis protein ThiS [K03154]
* thiF (KPK_5300): thiazole biosynthesis adenylyltransferase ThiF [K03148; EC 2.7.7.73]

Name of this pathway: Sulfur relay system - Klebsiella variicola 342
KEGG pathway kpe04122
Class: Genetic Information Processing > Folding, sorting and degradation
